O-glycan degradation in Bacillus mycoides VDM019
Subsystem of AGORA2 Bacillus mycoides VDM019, a genome-scale metabolic model of Bacillus mycoides VDM019, version 2.01. It holds 5 reactions and 2 genes.

1. GD1b synthase (GD1BS)
   CMP-N-acetyl-beta-neuraminate(2-) + ganglioside GM1 <=> CMP + GD1b + H+  (cytosol)
   Genes: IKK_RS19600

2. GD2 synthase (GD2S)
   N-Acetyl-D-galactosaminyl-1,4-beta-N-acetylneuraminyl-2,3-alpha-D- galactosyl-1,4-beta-D-glucosylceramide + CMP-N-acetyl-beta-neuraminate(2-) <=> CMP + GD2 + H+  (cytosol)
   Genes: IKK_RS19600

3. GQ1 synthase (GQ1S)
   CMP-N-acetyl-beta-neuraminate(2-) + GT1a <=> CMP + GQ1 + H+  (cytosol)
   Genes: IKK_RS19600

4. GT1b synthase (GT1BS)
   CMP-N-acetyl-beta-neuraminate(2-) + N-acetylneuraminosyl-D-galactosyl-N-acetyl-D-galactosaminyl-(N-acetylneuraminosyl)-D-galactosyl-D-glucosylceramide dianion <=> CMP + GT1b + H+  (cytosol)
   Genes: IKK_RS19600

5. Sialidase, Cytosol (Neu2) (NEU23)
   GT1b + H2O => N-acetylneuraminate + GD1b  (cytosol)
   Genes: IKK_RS17215
   MetaNetX MNXR85310